One subsystem of AGORA2 Enterococcus faecalis TX0411, a genome-scale metabolic model of Enterococcus faecalis TX0411, version 2.01: 19 reactions and 12 genes.

reaction | equation | compartment | EC | gene rule | PMID
(S)-2-methylbutanoyl-CoA:enzyme N6-(dihydrolipoyl)lysine S-(2-methylbutanoyl)transferase | 2-methylbutanoyl-CoA(4-) + dihydrolipoamide ⇌ S-(2-Methylbutanoyl)-dihydrolipoamide + CoA | cytosol | 2.3.1.168 | HMPREF9509_RS14430 | -
3-methylbutanoyl-CoA:enzyme N6-(dihydrolipoyl)lysine | dihydrolipoamide + Isovaleryl-CoA ⇌ S-(2-Methylbutanoyl)-dihydrolipoamide + CoA | cytosol | 2.3.1.168 | HMPREF9509_RS14430 | -
LPAMMBT2 | 2-Methyl-1-hydroxybutyl-TPP + lipoamide ⇌ S-(2-Methylbutanoyl)-dihydrolipoamide + Thiamine diphosphate | cytosol | 1.2.4.4 | HMPREF9509_RS14425 and HMPREF9509_RS14420 | -
Branched-chain alpha-keto acid dehydrogenase, E1 component, beta subunit (EC 1.2.4.4) | 3-methyl-2-oxobutanoate + H+ + Thiamine diphosphate → 2-Methyl-1-hydroxypropyl-TPP + CO2 | cytosol | 1.2.4.4 | HMPREF9509_RS14425 and HMPREF9509_RS14420 | -
LPAMMPT | 2-Methyl-1-hydroxypropyl-TPP + lipoamide ⇌ S-(2-Methylpropanoyl)-dihydrolipoamide + Thiamine diphosphate | cytosol | 1.2.4.4 | HMPREF9509_RS14425 and HMPREF9509_RS14420 | -
2-methylpropanoyl-coa[c]:enzyme N6-(dihydrolipoyl)lysine | dihydrolipoamide + isobutyryl-CoA(4-) ⇌ S-(2-Methylpropanoyl)-dihydrolipoamide + CoA | cytosol | 2.3.1.168 | HMPREF9509_RS14430 | -
3 methyl 2 oxopentanoate decarboxylase | 3-methyl-2-oxopentanoate + H+ + Thiamine diphosphate → 2-Methyl-1-hydroxybutyl-TPP + CO2 | cytosol | 1.2.4.4 | HMPREF9509_RS14420 and HMPREF9509_RS14425 | -
4-methyl-2-oxopentanoate decarboxylase | 4-methyl-2-oxopentanoate + H+ + Thiamine diphosphate → 3-Methyl-1-hydroxybutyl-TPP + CO2 | cytosol | 1.2.4.4 | HMPREF9509_RS14425 and HMPREF9509_RS14420 | -
LPAMMBT | 3-Methyl-1-hydroxybutyl-TPP + lipoamide ⇌ S-(3-Methylbutanoyl)-dihydrolipoamide + Thiamine diphosphate | cytosol | 1.2.4.4 | HMPREF9509_RS14420 and HMPREF9509_RS14425 | -
pyruvatethiamin diphosphate acetaldehydetransferase | H+ + Pyruvate + Thiamine diphosphate → CO2 + Hydroxy ethyl Thiamin diphosphate | cytosol | 2.2.1.6 | HMPREF9509_RS11080 or (HMPREF9509_RS11780 and HMPREF9509_RS11785) or WP_002371300.1 | -
Lipoamide synthase | S-Acetyldihydrolipoamide + Thiamine diphosphate → Hydroxy ethyl Thiamin diphosphate + lipoamide | cytosol | 1.2.4.1 | HMPREF9509_RS11785 and HMPREF9509_RS11780 | -
acetolactate synthase | H+ + 2 Pyruvate → (S)-2-Acetolactate + CO2 | cytosol | 2.2.1.6 | WP_002371300.1 | -
(2S)-alpha-Leucine 2,3-aminomutase | L-leucine ⇌ (3R)-beta-Leucine | cytosol | - | WP_002363007.1 or HMPREF9509_RS08335 | -
Isoleucine Transaminase | 2-Oxoglutarate + L-isoleucine ⇌ 3-methyl-2-oxopentanoate + L-glutamate | cytosol | 2.6.1.42 | 749506.3.1925_18.peg | -
Leucine Transaminase | 2-Oxoglutarate + L-leucine ⇌ 4-methyl-2-oxopentanoate + L-glutamate | cytosol | 2.6.1.42, 2.6.1.6, 2.6.1.67 | 749506.3.1925_18.peg | -
Valine Transaminase | 2-Oxoglutarate + L-valine ⇌ 3-methyl-2-oxobutanoate + L-glutamate | cytosol | 2.6.1.42, 2.6.1.6 | 749506.3.1925_18.peg | -
(2R,3S)-2-methylmalyl-CoA hydro-lyase (2-methylfumaryl-CoA-forming) | L-erythro-3-Methylmalyl-CoA ⇌ H2O + H+ + Mesaconyl-CoA | cytosol | - | WP_002357164.1 | -
methylmalonate-semialdehyde dehydrogenase | 2-methyl-3-oxopropanoate + CoA + NAD+ → CO2 + NADH + Propanoyl-CoA | cytosol | 1.2.1.27 | HMPREF9509_RS10245 | -
methylmalonate-semialdehyde dehydrogenase (malonic semialdehyde) | CoA + 3-oxopropanoate + NAD+ → Acetyl-CoA + CO2 + NADH | cytosol | 1.2.1.27 | HMPREF9509_RS10245 | -

Subsystem: Valine, leucine, and isoleucine metabolism